One subsystem of NL_bin_36_pep (JianfengLiu1/Biohydrogen_GEMs_iMeta), a genome-scale metabolic model of an organism or community that the file does not name: 16 reactions and 14 genes.
The model file names no subsystems; reactions are grouped by the subsystem or pathway that their identifiers have in BiGG, VMH, KEGG or MetaCyc, so a group may be only a fragment of its pathway.

1. Glucose 6 phosphate isomerase, EC 5.3.1.9
   Beta D glucose 6 phosphate ⇌ D-Fructose 6-phosphate  (cytosol)
   Genes: NL_bin_36_GM000361

2. Phosphofructokinase, EC 2.7.1.11
   ATP + D-Fructose 6-phosphate → ADP + D-Fructose 1,6-bisphosphate + H+  (cytosol)
   Genes: NL_bin_36_GM000232

3. Fructose-bisphosphate aldolase, EC 4.1.2.13
   D-Fructose 1,6-bisphosphate ⇌ Dihydroxyacetone phosphate + Glyceraldehyde 3-phosphate  (cytosol)
   Genes: NL_bin_36_GM001196

4. Triose-phosphate isomerase, EC 5.3.1.1
   Dihydroxyacetone phosphate ⇌ Glyceraldehyde 3-phosphate  (cytosol)
   Genes: NL_bin_36_GM000533 or NL_bin_36_GM000534

5. Glyceraldehyde-3-phosphate dehydrogenase, EC 1.2.1.12, 1.2.1.59
   Glyceraldehyde 3-phosphate + Nicotinamide adenine dinucleotide + Phosphate ⇌ 3-Phospho-D-glyceroyl phosphate + H+ + Nicotinamide adenine dinucleotide - reduced  (cytosol)
   Genes: NL_bin_36_GM000532 or NL_bin_36_GM001291

6. Glyceraldehyde-3-phosphate dehydrogenase (NAD(P)+) (phosphorylating), EC 1.2.1.13, 1.2.1.59
   3-Phospho-D-glyceroyl phosphate + H+ + Nicotinamide adenine dinucleotide phosphate - reduced → Glyceraldehyde 3-phosphate + Nicotinamide adenine dinucleotide phosphate + Phosphate  (cytosol)
   Genes: NL_bin_36_GM001291

7. GD3P2
   Glyceraldehyde 3-phosphate + H2O + Nicotinamide adenine dinucleotide phosphate → 3-Phospho-D-glycerate + 2 H+ + Nicotinamide adenine dinucleotide phosphate - reduced  (cytosol)
   Genes: NL_bin_36_GM000423

8. Phosphoglycerate kinase, EC 2.7.2.3
   3-Phospho-D-glycerate + ATP ⇌ 3-Phospho-D-glyceroyl phosphate + ADP  (cytosol)
   Genes: NL_bin_36_GM000533

9. Phosphoglycerate mutase, EC 5.4.2.1, 5.4.2.11, 5.4.2.12
   D-Glycerate 2-phosphate ⇌ 3-Phospho-D-glycerate  (cytosol)
   Genes: NL_bin_36_GM000331 or NL_bin_36_GM000521

10. Fructose-bisphosphatase, EC 3.1.3.11
   D-Fructose 1,6-bisphosphate + H2O → D-Fructose 6-phosphate + Phosphate  (cytosol)
   Genes: NL_bin_36_GM001080

11. Glucose-6-phosphate isomerase, EC 5.3.1.9
   D-Glucose 6-phosphate ⇌ D-Fructose 6-phosphate  (cytosol)
   Genes: NL_bin_36_GM000361

12. Glucose-6-phosphateisomerase,glycosome
   Alpha-D-glucose 6 phosphate ⇌ D-Fructose 6-phosphate  (cytosol)
   Genes: NL_bin_36_GM000361

13. Hexokinase (D-glucose:ATP), EC 2.7.1.1, 2.7.1.2
   ATP + D-Glucose → ADP + D-Glucose 6-phosphate + H+  (cytosol)
   Genes: NL_bin_36_GM000731

14. Phosphoglucomutase, EC 5.4.2.2, 5.4.2.5
   D-Glucose 1-phosphate ⇌ Alpha-D-glucose 6 phosphate  (cytosol)
   Genes: NL_bin_36_GM000985

15. Pyruvate-ferredoxin oxidoreductase, EC 1.2.7.1, 1.2.7.11
   Coenzyme A + 2 Oxidized ferredoxin + Pyruvate → Acetyl-CoA + CO2 + 2 Reduced ferredoxin + H+  (cytosol)
   Genes: NL_bin_36_GM000619

16. Enolase, EC 4.2.1.11
   D-Glycerate 2-phosphate ⇌ H2O + Phosphoenolpyruvate  (cytosol)

Subsystem: Glycolysis / Gluconeogenesis